AGORA2 Bacillus cereus HuA3 9: Purine catabolism
Organism: Bacillus cereus HuA3 9
16 reactions and 32 genes.

reaction | equation | compartment | EC | gene rule | PMID
5AIZCDC: 5aizc decarboxylase | 5-amino-1-(5-phospho-D-ribosyl)imidazole-4-carboxylate + H+ -> 5-amino-1-(5-phospho-D-ribosyl)imidazole + CO2 | cytosol | 4.1.1.21 | (IGA_RS28260 and IGA_RS28265) or IGA_RS28265 or IGA_RS28260 | -
5HISAH: 5-Hydroxyisourate amidohydrolase | 5-Hydroxyisourate + H2O <-> 5-Hydroxy-2-oxo-4-ureido-2,5-dihydro-1H-imidazole-5-carboxylate + H+ | cytosol | - | WP_002067829.1 or IGA_RS21230 or WP_016096214.1 | -
ADNUC: adenosine hydrolase | Adenosine + H2O -> Adenine + D-ribose | cytosol | 3.2.2.8 | IGA_RS11405 or IGA_RS14285 or IGA_RS23145 or IGA_RS25375 or WP_002068185.1 or IGA_RS29380 or WP_016095636.1 or IGA_RS12920 or WP_016095455.1 | -
PUNP2: Purine-Nucleoside Phosphorylase (Deoxyadenosine) | 2-deoxyadenosine + phosphate <-> 2-Deoxy-D-ribose 1-phosphate + Adenine | cytosol | 2.4.2.1 | (IGA_RS26165 or IGA_RS04065 or IGA_RS20215) or (WP_001078443.1 or WP_000110707.1) | -
PUNP4: Purine-Nucleoside Phosphorylase (Deoxyguanosine) | Deoxyguanosine + phosphate <-> 2-Deoxy-D-ribose 1-phosphate + Guanine | cytosol | 2.4.2.1, 2.4.2.4 | (IGA_RS26165 or IGA_RS04065 or IGA_RS20215) or (WP_001078443.1 or WP_000110707.1) | -
PUNP6: Purine-Nucleoside Phosphorylase (Deoxyinosine) | Deoxyinosine + phosphate <-> 2-Deoxy-D-ribose 1-phosphate + Hypoxanthine | cytosol | 2.4.2.1, 2.4.2.4 | (IGA_RS20215 or IGA_RS26165 or IGA_RS04065) or (WP_000110707.1 or WP_001078443.1) | -
PUNP5: Purine-Nucleoside Phosphorylase (Inosine) | Inosine + phosphate <-> Hypoxanthine + alpha-D-Ribose 1-phosphate | cytosol | 2.4.2.1, 2.4.2.15 | (IGA_RS20215 or IGA_RS26165 or IGA_RS04065) or (WP_001078443.1 or WP_000110707.1) or WP_002067403.1 | -
PNSDOPRT: Purine nucleoside:orthophosphate ribosyltransferase | Nebularine + phosphate <-> Purine + alpha-D-Ribose 1-phosphate | cytosol | - | WP_000110707.1 or WP_001078443.1 | -
PUNP3: Purine-Nucleoside Phosphorylase (Guanosine) | Guanosine + phosphate <-> Guanine + alpha-D-Ribose 1-phosphate | cytosol | 2.4.2.1, 2.4.2.15 | (IGA_RS20215 or IGA_RS04065 or IGA_RS26165) or (WP_001078443.1 or WP_000110707.1) or WP_002067403.1 | -
URNRT: Urate-3-ribonucleoside:orthophosphate D-ribosyltransferase | phosphate + Urate-3-ribonucleoside <-> alpha-D-Ribose 1-phosphate + Urate | cytosol | - | WP_002086256.1 or IGA_RS02140 or WP_002143040.1 or IGA_RS20220 | -
ALLTAH: Allantoate amidinohydrolase | allantoate + H2O <-> (-)-Ureidoglycolate + Urea | cytosol | 3.5.3.4 | WP_002128542.1 | -
URDGLYAH: Ureidoglycine aminohydrolase | H2O + Ureidoglycine <-> Ammonium + (-)-Ureidoglycolate | cytosol | 3.5.3.26 | WP_016096396.1 | -
NTD11: 5-Nucleotidase (IMP) | H2O + IMP -> Inosine + phosphate | cytosol | 3.1.3.5, 3.1.3.99 | IGA_RS20145 | -
UICH: 5-Ureido-4-imidazole carboxylate hydrolase | 5-Ureido-4-imidazole carboxylate + H2O + 2 H+ <-> 4-Amino-5-imidazolecarboxylic acid + CO2 + Ammonium | cytosol | - | WP_016096396.1 | -
XPPT: xanthine phosphoribosyltransferase | 5-Phospho-alpha-D-ribose 1-diphosphate + Xanthine -> Diphosphate + Xanthosine 5-phosphate | cytosol | 2.4.2.22, 2.4.2.8 | 1053205.3.747.peg | -
XPPTr: Xanthine phosphoribosyltransferase, reversible | Diphosphate + Xanthosine 5-phosphate <-> 5-Phospho-alpha-D-ribose 1-diphosphate + Xanthine | cytosol | 2.4.2.22, 2.4.2.8 | (IGA_RS10725 or IGA_RS16640) or (WP_002064558.1 or IGA_RS03555) | -